L-lysine biosynthesis II in an organism or community that the file does not name
Subsystem of Generated by homology with MetaCyc database (JunGeng/Microbiota-D3), a genome-scale metabolic model of an organism or community that the file does not name. It holds 6 reactions and 7 genes.

reaction | equation | compartment | EC | gene rule | PMID
DIHYDRODIPICSYN-RXN: 4-hydroxy-tetrahydrodipicolinate synthase | L-aspartate 4-semialdehyde + pyruvate → (2S,4S)-4-hydroxy-2,3,4,5-tetrahydrodipicolinate + H+ + H2O | system | 4.3.3.7 | YP_007824461.1 | 20503968
RXN-14014: 4-hydroxy-tetrahydrodipicolinate reductase | (2S,4S)-4-hydroxy-2,3,4,5-tetrahydrodipicolinate + NADH-P-OR-NOP + H+ → (S)-2,3,4,5-tetrahydrodipicolinate + NAD(P)+ + H2O | system | 1.17.1.8 | YP_007824462.1 | 4378965
DIAMINOPIMEPIM-RXN: diaminopimelate epimerase | L,L-diaminopimelate ⇌ meso-diaminopimelate | system | 5.1.1.7 | YP_007822772.1 | -
DIAMINOPIMDECARB-RXN: diaminopimelate decarboxylase | meso-diaminopimelate + H+ → CO2 + L-lysine | system | 4.1.1.20 | YP_007822538.1 | -
ASPARTATEKIN-RXN: aspartate kinase;aspartokinase | ATP + L-aspartate → ADP + L-aspartyl-4-phosphate | system | 2.7.2.4 | YP_007822734.1 or YP_007823578.1 | -
ASPARTATE-SEMIALDEHYDE-DEHYDROGENASE-RXN: aspartate semialdehyde dehydrogenase;aspartate-beta-semialdehyde dehydrogenase;aspartate-semialdehyde dehydrogenase | L-aspartate 4-semialdehyde + NADP+ + phosphate ⇌ L-aspartyl-4-phosphate + NADPH + H+ | system | 1.2.1.11 | YP_007824795.1 | -

Genes: YP_007824461.1, YP_007822772.1, YP_007822538.1, YP_007824462.1, YP_007822734.1, YP_007823578.1, YP_007824795.1